# Biosynthesis of cofactors - Alteromonas ulvae (part 2 of 2)
KEGG pathway auv01240
Organism: Alteromonas ulvae (Prokaryotes > Bacteria > other Gammaproteobacteria > Alteromonas)
Projected from a reference pathway through KEGG orthologs, so not all of it need apply to this organism.
Only part of this genome's gene assignments is listed here.

## Riboflavin biosynthesis, plants and bacteria, GTP => riboflavin/FMN/FAD (module M00125, partly present)
2. 2,5-Diamino-6-(5-phospho-D-ribosylamino)pyrimidin-4(3H)-one => 5-Amino-6-(5'-phosphoribosylamino)uracil. 2,5-Diamino-6-(5-phospho-D-ribosylamino)pyrimidin-4(3H)-one + H2O <=> 5-Amino-6-(5'-phosphoribosylamino)uracil + Ammonia (R03459, EC 3.5.4.26). Catalysed by diaminohydroxyphosphoribosylaminopyrimidine deaminase / 5-amino-6-(5-phosphoribosylamino)uracil reductase: ribD (ACOJR9_12745).
3. 5-Amino-6-(5'-phosphoribosylamino)uracil => 5-Amino-6-(5'-phospho-D-ribitylamino)uracil. 5-Amino-6-(5'-phospho-D-ribitylamino)uracil + NADP+ <=> 5-Amino-6-(5'-phosphoribosylamino)uracil + NADPH + H+ (R03458, EC 1.1.1.193). Catalysed by diaminohydroxyphosphoribosylaminopyrimidine deaminase / 5-amino-6-(5-phosphoribosylamino)uracil reductase: ribD.
4. 5-Amino-6-(5'-phospho-D-ribitylamino)uracil => 5-Amino-6-(1-D-ribitylamino)uracil. 5-Amino-6-(5'-phospho-D-ribitylamino)uracil + H2O <=> 5-Amino-6-(1-D-ribitylamino)uracil + Orthophosphate (R07280, EC 3.1.3.104). Catalysed by FMN hydrolase / 5-amino-6-(5-phospho-D-ribitylamino)uracil phosphatase: ACOJR9_01340.
5. New starting compound: D-Ribulose 5-phosphate => L-3,4-Dihydroxybutan-2-one 4-phosphate. D-Ribulose 5-phosphate <=> L-3,4-Dihydroxybutan-2-one 4-phosphate + Formate (R07281, EC 4.1.99.12). Catalysed by 3,4-dihydroxy 2-butanone 4-phosphate synthase / GTP cyclohydrolase II: ribBA.
6. 5-Amino-6-(1-D-ribitylamino)uracil + L-3,4-Dihydroxybutan-2-one 4-phosphate => 6,7-Dimethyl-8-(D-ribityl)lumazine. 5-Amino-6-(1-D-ribitylamino)uracil + L-3,4-Dihydroxybutan-2-one 4-phosphate <=> 6,7-Dimethyl-8-(D-ribityl)lumazine + 2 H2O + Orthophosphate (R04457, EC 2.5.1.78). Catalysed by 6,7-dimethyl-8-ribityllumazine synthase: ribE (ACOJR9_12730).
7. 6,7-Dimethyl-8-(D-ribityl)lumazine => Riboflavin. 2 6,7-Dimethyl-8-(D-ribityl)lumazine <=> Riboflavin + 5-Amino-6-(1-D-ribitylamino)uracil (R00066, EC 2.5.1.9). Catalysed by riboflavin synthase: ACOJR9_12740.
8. Riboflavin => FMN. ATP + Riboflavin <=> ADP + FMN (R00549, EC 2.7.1.26). Catalysed by riboflavin kinase / FMN adenylyltransferase: ribF (ACOJR9_12960).
9. FMN => FAD. ATP + FMN <=> Diphosphate + FAD (R00161, EC 2.7.7.2). Catalysed by riboflavin kinase / FMN adenylyltransferase: ribF.

## Pimeloyl-ACP biosynthesis, BioC-BioH pathway, malonyl-ACP => pimeloyl-ACP (module M00572, partly present)
1. Malonyl-[acyl-carrier protein] => Malonyl-[acp] methyl ester. S-Adenosyl-L-methionine + Malonyl-[acyl-carrier protein] <=> S-Adenosyl-L-homocysteine + Malonyl-[acp] methyl ester (R09543, EC 2.1.1.197). Catalysed by malonyl-CoA O-methyltransferase: ACOJR9_06630.
2. Malonyl-[acp] methyl ester => 3-Ketoglutaryl-[acp] methyl ester. Malonyl-[acp] methyl ester + Malonyl-[acyl-carrier protein] <=> 3-Ketoglutaryl-[acp] methyl ester + CO2 + Acyl-carrier protein (R10115, EC 2.3.1.179, 2.3.1.41). Catalysed by 3-oxoacyl-[acyl-carrier-protein] synthase I: fabB (ACOJR9_12185); 3-oxoacyl-[acyl-carrier-protein] synthase II: fabF (ACOJR9_08535).
3. 3-Ketoglutaryl-[acp] methyl ester => 3-Hydroxyglutaryl-[acp] methyl ester. 3-Ketoglutaryl-[acp] methyl ester + NADPH + H+ <=> 3-Hydroxyglutaryl-[acp] methyl ester + NADP+ (R10116, EC 1.1.1.100). Catalysed by 3-oxoacyl-[acyl-carrier protein] reductase: fabG (ACOJR9_08525).
4. 3-Hydroxyglutaryl-[acp] methyl ester => Enoylglutaryl-[acp] methyl ester. 3-Hydroxyglutaryl-[acp] methyl ester <=> Enoylglutaryl-[acp] methyl ester + H2O (R10117, EC 4.2.1.59). Catalysed by 3-hydroxyacyl-[acyl-carrier-protein] dehydratase: fabZ (ACOJR9_04840).
5. Enoylglutaryl-[acp] methyl ester => Glutaryl-[acp] methyl ester. Reaction R10118.
6. Glutaryl-[acp] methyl ester => 3-Ketopimeloyl-[acp] methyl ester. Glutaryl-[acp] methyl ester + Malonyl-[acyl-carrier protein] <=> 3-Ketopimeloyl-[acp] methyl ester + CO2 + Acyl-carrier protein (R10119, EC 2.3.1.179, 2.3.1.41). Catalysed by 3-oxoacyl-[acyl-carrier-protein] synthase I: fabB; 3-oxoacyl-[acyl-carrier-protein] synthase II: fabF.
7. 3-Ketopimeloyl-[acp] methyl ester => 3-Hydroxypimeloyl-[acp] methyl ester. 3-Ketopimeloyl-[acp] methyl ester + NADPH + H+ <=> 3-Hydroxypimeloyl-[acp] methyl ester + NADP+ (R10120, EC 1.1.1.100). Catalysed by 3-oxoacyl-[acyl-carrier protein] reductase: fabG.
8. 3-Hydroxypimeloyl-[acp] methyl ester => Enoylpimeloyl-[acp] methyl ester. 3-Hydroxypimeloyl-[acp] methyl ester <=> Enoylpimeloyl-[acp] methyl ester + H2O (R10121, EC 4.2.1.59). Catalysed by 3-hydroxyacyl-[acyl-carrier-protein] dehydratase: fabZ.
9. Enoylpimeloyl-[acp] methyl ester => Pimeloyl-[acyl-carrier protein] methyl ester. Reaction R10122.
10. Pimeloyl-[acyl-carrier protein] methyl ester => Pimeloyl-[acyl-carrier protein]. Pimeloyl-[acyl-carrier protein] methyl ester + H2O <=> Pimeloyl-[acyl-carrier protein] + Methanol (R09725, EC 3.1.1.85). Catalysed by pimeloyl-[acyl-carrier protein] methyl ester esterase: bioH (ACOJR9_18460).

## Thiamine biosynthesis, prokaryotes, AIR (+ DXP/tyrosine) => TMP/TPP (module M00127, partly present)
1. Sulfur-carrier protein => Adenylyl-[sulfur-carrier protein]. Sulfur-carrier protein + ATP <=> Adenylyl-[sulfur-carrier protein] + Diphosphate (R07459, EC 2.7.7.73). Catalysed by sulfur carrier protein ThiS adenylyltransferase: ACOJR9_12285.
2. Adenylyl-[sulfur-carrier protein] => Thiocarboxy-[sulfur-carrier protein]. Reaction R07461.
3. New starting compound: L-Tyrosine => Iminoglycine. L-Tyrosine + S-Adenosyl-L-methionine + Reduced acceptor <=> Iminoglycine + 4-Cresol + 5'-Deoxyadenosine + L-Methionine + Acceptor (R10246, EC 4.1.99.19). Catalysed by 2-iminoacetate synthase: thiH (ACOJR9_12300).
4. 1-Deoxy-D-xylulose 5-phosphate + Iminoglycine + Thiocarboxy-[sulfur-carrier protein] => 2-[(2R,5Z)-2-Carboxy-4-methylthiazol-5(2H)-ylidene]ethyl phosphate. 1-Deoxy-D-xylulose 5-phosphate + Iminoglycine + Thiocarboxy-[sulfur-carrier protein] <=> 2-[(2R,5Z)-2-Carboxy-4-methylthiazol-5(2H)-ylidene]ethyl phosphate + Sulfur-carrier protein + 2 H2O (R10247, EC 2.8.1.10). Catalysed by thiazole synthase: ACOJR9_12295.
5. 2-[(2R,5Z)-2-Carboxy-4-methylthiazol-5(2H)-ylidene]ethyl phosphate => 2-(2-Carboxy-4-methylthiazol-5-yl)ethyl phosphate. Reaction R09977.
6. New starting compound: Aminoimidazole ribotide => 4-Amino-2-methyl-5-(phosphooxymethyl)pyrimidine. Aminoimidazole ribotide + S-Adenosyl-L-methionine <=> 4-Amino-2-methyl-5-(phosphooxymethyl)pyrimidine + 5'-Deoxyadenosine + L-Methionine + Formate + CO (R03472, EC 4.1.99.17). Catalysed by phosphomethylpyrimidine synthase: thiC (ACOJR9_12275).
7. 4-Amino-2-methyl-5-(phosphooxymethyl)pyrimidine => 4-Amino-5-hydroxymethyl-2-methylpyrimidine diphosphate. ATP + 4-Amino-2-methyl-5-(phosphooxymethyl)pyrimidine <=> ADP + 4-Amino-5-hydroxymethyl-2-methylpyrimidine diphosphate (R04509, EC 2.7.4.7). Catalysed by hydroxymethylpyrimidine kinase / phosphomethylpyrimidine kinase / thiamine-phosphate diphosphorylase: thiE (ACOJR9_12280).
8. 4-Amino-5-hydroxymethyl-2-methylpyrimidine diphosphate + 2-(2-Carboxy-4-methylthiazol-5-yl)ethyl phosphate => Thiamin monophosphate. 4-Amino-5-hydroxymethyl-2-methylpyrimidine diphosphate + 2-(2-Carboxy-4-methylthiazol-5-yl)ethyl phosphate <=> Thiamin monophosphate + Diphosphate + CO2 (R10712, EC 2.5.1.3). Catalysed by hydroxymethylpyrimidine kinase / phosphomethylpyrimidine kinase / thiamine-phosphate diphosphorylase: thiE.
9. Thiamin monophosphate => Thiamin diphosphate. ATP + Thiamin monophosphate <=> ADP + Thiamin diphosphate (R00617, EC 2.7.4.16). Catalysed by thiamine-monophosphate kinase: thiL (ACOJR9_12720).

## De novo pyrimidine biosynthesis, glutamine (+ PRPP) => UMP (module M00051, partly present)
1. L-Glutamine => Carbamoyl phosphate. 2 ATP + L-Glutamine + HCO3- + H2O <=> 2 ADP + Orthophosphate + L-Glutamate + Carbamoyl phosphate (R00575, EC 6.3.5.5). Catalysed by carbamoyl-phosphate synthase large subunit: carB (ACOJR9_07200); carbamoyl-phosphate synthase small subunit: carA (ACOJR9_07195).
2. Carbamoyl phosphate => N-Carbamoyl-L-aspartate. Carbamoyl phosphate + L-Aspartate <=> Orthophosphate + N-Carbamoyl-L-aspartate (R01397, EC 2.1.3.2). Catalysed by aspartate carbamoyltransferase catalytic subunit: ACOJR9_01950.
3. N-Carbamoyl-L-aspartate => (S)-Dihydroorotate. (S)-Dihydroorotate + H2O <=> N-Carbamoyl-L-aspartate (R01993, EC 3.5.2.3). Catalysed by dihydroorotase: pyrC (ACOJR9_17395).
4. (S)-Dihydroorotate => Orotate. (S)-Dihydroorotate + Quinone <=> Orotate + Hydroquinone (R01868, EC 1.3.5.2). Catalysed by dihydroorotate dehydrogenase: pyrD (ACOJR9_09785).
5. Orotate + 5-Phospho-alpha-D-ribose 1-diphosphate => Orotidine 5'-phosphate. Orotidine 5'-phosphate + Diphosphate <=> Orotate + 5-Phospho-alpha-D-ribose 1-diphosphate (R01870, EC 2.4.2.10). Catalysed by orotate phosphoribosyltransferase: pyrE (ACOJR9_18720).
6. Orotidine 5'-phosphate => UMP. Orotidine 5'-phosphate <=> UMP + CO2 (R00965, EC 4.1.1.23). Catalysed by orotidine-5'-phosphate decarboxylase: pyrF (ACOJR9_10160).

## NAD biosynthesis, tryptophan => quinolinate => NAD (module M00912, partly present)
1. L-Tryptophan => L-Formylkynurenine. L-Tryptophan + Oxygen <=> L-Formylkynurenine (R00678, EC 1.13.11.11). Catalysed by tryptophan 2,3-dioxygenase: ACOJR9_05455.
2. L-Formylkynurenine => L-Kynurenine. Reaction R01959.
3. L-Kynurenine => 3-Hydroxy-L-kynurenine. Reaction R01960.
4. 3-Hydroxy-L-kynurenine => 3-Hydroxyanthranilate. 3-Hydroxy-L-kynurenine + H2O <=> 3-Hydroxyanthranilate + L-Alanine (R02668, EC 3.7.1.3). Catalysed by kynureninase: kynU (ACOJR9_08320).
5. 3-Hydroxyanthranilate => 2-Amino-3-carboxymuconate semialdehyde. Reaction R02665.
6. 2-Amino-3-carboxymuconate semialdehyde => Quinolinate. Quinolinate + H2O <=> 2-Amino-3-carboxymuconate semialdehyde (R04293). Non-enzymatic.
7. Quinolinate => Nicotinate D-ribonucleotide. Reaction R03348 (nadC), as in step 3 of module M00115.
8. Nicotinate D-ribonucleotide => Deamino-NAD+. Reaction R03005 (nadD), as in step 4 of module M00115.
9. Deamino-NAD+ => NAD+. Reaction R00189 (nadE), as in step 5 of module M00115.

## Pantothenate biosynthesis, valine/L-aspartate => pantothenate (module M00119, partly present)
1. L-Valine <=> 3-Methyl-2-oxobutanoic acid. L-Valine + 2-Oxoglutarate <=> 3-Methyl-2-oxobutanoic acid + L-Glutamate (R01214, EC 2.6.1.42). Catalysed by branched-chain amino acid aminotransferase: ACOJR9_03870.
2. 3-Methyl-2-oxobutanoic acid => 2-Dehydropantoate. 5,10-Methylenetetrahydrofolate + 3-Methyl-2-oxobutanoic acid + H2O <=> Tetrahydrofolate + 2-Dehydropantoate (R01226, EC 2.1.2.11). Catalysed by 3-methyl-2-oxobutanoate hydroxymethyltransferase: panB (ACOJR9_17225).
3. 2-Dehydropantoate => (R)-Pantoate. (R)-Pantoate + NADP+ <=> 2-Dehydropantoate + NADPH + H+ (R02472, EC 1.1.1.169). Catalysed by 2-dehydropantoate 2-reductase: ACOJR9_05665, ACOJR9_06505.
4. New starting compound: L-Aspartate => beta-Alanine. Reaction R00489.
5. (R)-Pantoate + beta-Alanine => Pantothenate. ATP + (R)-Pantoate + beta-Alanine <=> AMP + Diphosphate + Pantothenate (R02473, EC 6.3.2.1). Catalysed by pantoate--beta-alanine ligase: panC (ACOJR9_17230).

## C1-unit interconversion, prokaryotes (module M00140, partly present)
1. Tetrahydrofolate => 5,10-Methylenetetrahydrofolate. 5,10-Methylenetetrahydrofolate + Glycine + H2O <=> Tetrahydrofolate + L-Serine (R00945, EC 2.1.2.1). Catalysed by glycine hydroxymethyltransferase: glyA (ACOJR9_12755).
2. 5,10-Methylenetetrahydrofolate <=> 5,10-Methenyltetrahydrofolate. 5,10-Methylenetetrahydrofolate + NADP+ <=> 5,10-Methenyltetrahydrofolate + NADPH (R01220, EC 1.5.1.5). Catalysed by methylenetetrahydrofolate dehydrogenase (NADP+) / methenyltetrahydrofolate cyclohydrolase: folD (ACOJR9_13065).
3. 5,10-Methenyltetrahydrofolate <=> 10-Formyltetrahydrofolate. 5,10-Methenyltetrahydrofolate + H2O <=> 10-Formyltetrahydrofolate + H+ (R01655, EC 3.5.4.9). Catalysed by methylenetetrahydrofolate dehydrogenase (NADP+) / methenyltetrahydrofolate cyclohydrolase: folD.
4. 10-Formyltetrahydrofolate => Tetrahydrofolate. Reaction R00943.

## Further reactions
Demethylmenaquinol => Menaquinol. Demethylmenaquinol + S-Adenosyl-L-methionine <=> Menaquinol + S-Adenosyl-L-homocysteine (R09736, EC 2.1.1.163). Catalysed by demethylmenaquinone methyltransferase / 2-methoxy-6-polyprenyl-1,4-benzoquinol methylase: ubiE.
Cob(II)yrinate a,c diamide => Adenosyl cobyrinate a,c diamide. 2 ATP + 2 Cob(II)yrinate a,c diamide + [Reduced NADPH---hemoprotein reductase] <=> 2 Triphosphate + 2 Adenosyl cobyrinate a,c diamide + [Oxidized NADPH---hemoprotein reductase] (R12184, EC 2.5.1.17). Catalysed by cob(I)alamin adenosyltransferase: ACOJR9_08075.
Adenosyl cobyrinate hexaamide => Adenosyl cobinamide. ATP + Adenosyl cobyrinate hexaamide + (R)-1-Aminopropan-2-ol <=> ADP + Orthophosphate + Adenosyl cobinamide (R07302, EC 6.3.1.10). Catalysed by adenosylcobinamide-phosphate synthase: ACOJR9_15140.
Adenosyl cobyrinate hexaamide => Adenosyl cobinamide phosphate. Adenosyl cobyrinate hexaamide + D-1-Aminopropan-2-ol O-phosphate + ATP <=> Adenosyl cobinamide phosphate + ADP + Orthophosphate (R06529, EC 6.3.1.10). Catalysed by adenosylcobinamide-phosphate synthase: ACOJR9_15140.
Coproporphyrin III => Fe-coproporphyrin III. Fe-coproporphyrin III + 2 H+ <=> Coproporphyrin III + Fe2+ (R11329, EC 4.99.1.9). Catalysed by protoporphyrin/coproporphyrin ferrochelatase: hemH.
D-Glucose 1-phosphate => UDP-glucose. UTP + D-Glucose 1-phosphate <=> Diphosphate + UDP-glucose (R00289, EC 2.7.7.9). Catalysed by UTP--glucose-1-phosphate uridylyltransferase: galU (ACOJR9_04685).
UDP-glucose => UDP-glucuronate. UDP-glucose + H2O + 2 NAD+ <=> UDP-glucuronate + 2 NADH + 2 H+ (R00286, EC 1.1.1.22). Catalysed by UDPglucose 6-dehydrogenase: ACOJR9_16510.
D-Glucuronate => L-Gulonate. L-Gulonate + NADP+ <=> D-Glucuronate + NADPH + H+ (R01481, EC 1.1.1.2). Catalysed by alcohol dehydrogenase (NADP+): ACOJR9_00910.
Thiamin monophosphate => Thiamine. Thiamin monophosphate + H2O <=> Thiamine + Orthophosphate (R02135, EC 3.1.3.1). Catalysed by alkaline phosphatase: ACOJR9_12055, ACOJR9_12060, ACOJR9_13355.
3-Aminopropanal => beta-Alanine. 3-Aminopropanal + NAD+ + H2O <=> beta-Alanine + NADH + H+ (R00904, EC 1.2.1.3). Catalysed by aldehyde dehydrogenase (NAD+): ACOJR9_02405.
8-Amino-7-(carboxyamino)nonanoate => Dethiobiotin. 8-Amino-7-(carboxyamino)nonanoate + ATP <=> Dethiobiotin + ADP + Orthophosphate (R12934, EC 6.3.3.3). Catalysed by dethiobiotin synthetase: bioD.
Chorismate => 4-Amino-4-deoxychorismate. Chorismate + L-Glutamine <=> 4-Amino-4-deoxychorismate + L-Glutamate (R01716, EC 2.6.1.85). Catalysed by para-aminobenzoate synthetase component I: pabB (ACOJR9_09655).
4-Amino-4-deoxychorismate => 4-Aminobenzoate. 4-Amino-4-deoxychorismate <=> 4-Aminobenzoate + Pyruvate (R05553, EC 4.1.3.38). Catalysed by 4-amino-4-deoxychorismate lyase: pabC (ACOJR9_08540).
Phylloquinone => Phylloquinol. Phylloquinone + NADH + H+ <=> Phylloquinol + NAD+ (R03816, EC 1.6.5.2). Catalysed by NAD(P)H dehydrogenase (quinone): wrbA (ACOJR9_10320).
Heme => Heme O. Heme + H2O + trans,trans-Farnesyl diphosphate <=> Heme O + Diphosphate (R07411, EC 2.5.1.141). Catalysed by heme o synthase: cyoE (ACOJR9_18515).
Heme O => Heme A. Heme O + H2O + 2 Acceptor <=> Heme A + 2 Reduced acceptor (R07412, EC 1.17.99.9). Catalysed by heme a synthase: ACOJR9_18520.
GTP => 7,8-Dihydroneopterin 3'-triphosphate. GTP + H2O <=> 7,8-Dihydroneopterin 3'-triphosphate + Formate (R00424, EC 3.5.4.16). Catalysed by GTP cyclohydrolase IA: folE.
4-Methyl-5-(2-phosphooxyethyl)thiazole + 4-Amino-5-hydroxymethyl-2-methylpyrimidine diphosphate => Thiamin monophosphate. 4-Amino-5-hydroxymethyl-2-methylpyrimidine diphosphate + 4-Methyl-5-(2-phosphooxyethyl)thiazole <=> Diphosphate + Thiamin monophosphate (R03223, EC 2.5.1.3). Catalysed by hydroxymethylpyrimidine kinase / phosphomethylpyrimidine kinase / thiamine-phosphate diphosphorylase: thiE.
Menaquinone => Menaquinol. Menaquinone + H+ + NADH <=> Menaquinol + NAD+ (R02964, EC 1.6.5.2). Catalysed by NAD(P)H dehydrogenase (quinone): wrbA.
NAD+ => NADP+. ATP + NAD+ <=> ADP + NADP+ (R00104, EC 2.7.1.23). Catalysed by NAD+ kinase: nadK (ACOJR9_07095).
Dihydrofolate <=> Folate. Dihydrofolate + NAD+ <=> Folate + NADH + H+ (R02235, EC 1.5.1.3). Catalysed by dihydrofolate reductase: folA.
Folate => Tetrahydrofolate. Tetrahydrofolate + 2 NAD+ <=> Folate + 2 NADH + 2 H+ (R00937, EC 1.5.1.3). Catalysed by dihydrofolate reductase: folA.
Tetrahydrofolate <=> THF-L-glutamate. ATP + Tetrahydrofolate + L-Glutamate <=> ADP + Orthophosphate + THF-L-glutamate (R00942, EC 6.3.2.17). Catalysed by dihydrofolate synthase / folylpolyglutamate synthase: folC.
Folate => Tetrahydrofolate. Tetrahydrofolate + 2 NADP+ <=> Folate + 2 NADPH + 2 H+ (R00940, EC 1.5.1.3). Catalysed by dihydrofolate reductase: folA.
Dihydrofolate <=> Folate. Dihydrofolate + NADP+ <=> Folate + NADPH + H+ (R02236, EC 1.5.1.3). Catalysed by dihydrofolate reductase: folA.
UDP-glucuronate <=> UDP-D-galacturonate (R01385, EC 5.1.3.6). Catalysed by UDP-glucuronate 4-epimerase: ACOJR9_13385.
4-Amino-5-hydroxymethyl-2-methylpyrimidine => 4-Amino-2-methyl-5-(phosphooxymethyl)pyrimidine. ATP + 4-Amino-5-hydroxymethyl-2-methylpyrimidine <=> ADP + 4-Amino-2-methyl-5-(phosphooxymethyl)pyrimidine (R03471, EC 2.7.1.49). Catalysed by hydroxymethylpyrimidine kinase / phosphomethylpyrimidine kinase / thiamine-phosphate diphosphorylase: thiE.
Enzyme N6-(dihydrolipoyl)lysine <=> Enzyme N6-(lipoyl)lysine. Enzyme N6-(dihydrolipoyl)lysine + NAD+ <=> Enzyme N6-(lipoyl)lysine + NADH + H+ (R07618, EC 1.8.1.4). Catalysed by dihydrolipoyl dehydrogenase: lpdA (ACOJR9_14425).
L-Methionine => S-Adenosyl-L-methionine. Orthophosphate + Diphosphate + S-Adenosyl-L-methionine <=> ATP + L-Methionine + H2O (R00177, EC 2.5.1.6). Catalysed by S-adenosylmethionine synthetase: metK (ACOJR9_03915).
Cob(I)alamin => Cobamide coenzyme. ATP + Cob(I)alamin <=> Triphosphate + Cobamide coenzyme (R01492, EC 2.5.1.17). Catalysed by cob(I)alamin adenosyltransferase: ACOJR9_08075.
Biopterin => Tetrahydrobiopterin. Tetrahydrobiopterin + 2 NADP+ <=> Biopterin + 2 NADPH + 2 H+ (R01812, EC 1.5.1.33). Catalysed by pteridine reductase: ACOJR9_07845.
3-(4-Hydroxyphenyl)pyruvate => Homogentisate. 3-(4-Hydroxyphenyl)pyruvate + Oxygen <=> Homogentisate + CO2 (R02521, EC 1.13.11.27). Catalysed by 4-hydroxyphenylpyruvate dioxygenase: hppD (ACOJR9_07590).
L-Cysteine => [Enzyme]-S-sulfanylcysteine. [Enzyme]-cysteine + L-Cysteine <=> [Enzyme]-S-sulfanylcysteine + L-Alanine (R07460, EC 2.8.1.7). Catalysed by cysteine desulfurase: ACOJR9_13205.
Biopterin => 7,8-Dihydrobiopterin. 7,8-Dihydrobiopterin + NADP+ <=> Biopterin + NADPH + H+ (R12644, EC 1.5.1.33). Catalysed by pteridine reductase: ACOJR9_07845.
7,8-Dihydrobiopterin => Tetrahydrobiopterin. Tetrahydrobiopterin + NADP+ <=> 7,8-Dihydrobiopterin + NADPH + H+ (R11765, EC 1.5.1.3, 1.5.1.33). Catalysed by dihydrofolate reductase: folA; pteridine reductase: ACOJR9_07845.
THF-polyglutamate <=> THF-polyglutamate. ATP + THF-polyglutamate(n) + L-Glutamate <=> ADP + Orthophosphate + THF-polyglutamate(n+1) (R04241, EC 6.3.2.17). Catalysed by dihydrofolate synthase / folylpolyglutamate synthase: folC.

## Modules complete in this genome
Tetrahydrofolate biosynthesis, GTP => THF (M00126)
Adenine ribonucleotide biosynthesis, IMP => ADP,ATP (M00049)
Pyrimidine ribonucleotide biosynthesis, UMP => UDP/UTP,CDP/CTP (M00052)
NAD biosynthesis, aspartate => quinolinate => NAD (M00115)
Ubiquinone biosynthesis, prokaryotes, chorismate (+ polyprenyl-PP) => ubiquinol (M00117)
Glutathione biosynthesis, glutamate => glutathione (M00118)
Coenzyme A biosynthesis, pantothenate => CoA (M00120)
Heme biosynthesis, plants and bacteria, glutamate => heme (M00121)
Biotin biosynthesis, pimeloyl-ACP/CoA => biotin (M00123)
Pyridoxal phosphate biosynthesis, erythrose-4P => pyridoxal-P (M00124)
Siroheme biosynthesis, glutamyl-tRNA => siroheme (M00846)
Lipoic acid biosynthesis, plants and bacteria, octanoyl-ACP => dihydrolipoyl-E2/H (M00881)
Molybdenum cofactor biosynthesis, GTP => molybdenum cofactor (M00880)
